BiGGr 562_50948: Lipopolysaccharide Biosynthesis / Recycling
Organism: Escherichia coli (genome 562.50948)
22 reactions and 24 genes.
The model file names no subsystems; reactions are grouped by the subsystem or pathway that their identifiers have in BiGG, VMH, KEGG or MetaCyc, so a group may be only a fragment of its pathway.

- ATP(4-) + 2,3,2',3'-tetrakis(3-hydroxytetradecanoyl)-alpha-D-glucosaminyl-1,6-beta-D-glucosamine 1-phosphate(2-) -> ADP(3-) + hydron + lipid IVA(4-) in the cytosol. Tetraacyldisaccharide 4'kinase (EC 2.7.1.130), encoded by DOGFJJGP_02958. Rhea 20700.
- ATP(4-) + D-glycero-beta-D-manno-heptose 1-phosphate(2-) + hydron -> ADP-D-glycero-beta-D-manno-heptose(2-) + diphosphate(3-) in the cytosol. D-glycero-D-manno-hepose 1-phosphate adenyltransferase (EC 2.7.7.70), encoded by LGEPGJDI_00666. Rhea 27465.
- ADP-D-glycero-beta-D-manno-heptose(2-) -> ADP-L-glycero-beta-D-manno-heptose(2-) in the cytosol. ADP-D-glycero-D-manno-heptose epimerase (EC 5.1.3.20), encoded by LGEPGJDI_00089. Rhea 17577.
- ADP-L-glycero-beta-D-manno-heptose(2-) + (Kdo)2-lipid A(6-) (E. coli) -> ADP(3-) + hydron + heptosyl-(KDO)2-lipid A(6-) in the cytosol. heptosyltransferase I (LPS core synthesis) (EC 2.4), encoded by LGEPGJDI_00087. Rhea 28402.
- CMP-3-deoxy-beta-D-manno-octulosonate(2-) + lipid IVA(4-) -> cytidine 5'-monophosphate(2-) + hydron + (KDO)-lipid IVA(5-) in the cytosol. 3-deoxy-D-manno-octulosonic acid transferase (EC 2.4.99.12), encoded by LGEPGJDI_00075. Rhea 28066.
- CMP-3-deoxy-beta-D-manno-octulosonate(2-) + (KDO)-lipid IVA(5-) -> cytidine 5'-monophosphate(2-) + hydron + (KDO)2-lipid IVA(6-) in the cytosol. 3-deoxy-D-manno-octulosonic acid transferase (EC 2.4.99.13), encoded by LGEPGJDI_00075. Rhea 28062.
- sedoheptulose 7-phosphate(2-) -> D-glycero-D-manno-heptose 7-phosphate(2-) in the cytosol. sedoheptulose 7-phosphate isomerase (EC 5.3.1.28), encoded by LGEPGJDI_03618.
- ATP(4-) + D-glycero-D-manno-heptose 7-phosphate(2-) -> ADP(3-) + D-glycero-beta-D-manno-heptose 1,7-bisphosphate(4-) + hydron in the cytosol. D-glycero-D-manno-heptose 7-phosphate kinase, encoded by LGEPGJDI_00666.
- D-glycero-beta-D-manno-heptose 1,7-bisphosphate(4-) + H2O -> D-glycero-beta-D-manno-heptose 1-phosphate(2-) + phosphate in the cytosol. D-glycero-D-manno-heptose 1,7-bisphosphate phosphatase, encoded by LGEPGJDI_03663. Rhea 28518.
- aldehydo-D-arabinose 5-phosphate(2-) + H2O + phosphonatoenolpyruvate -> 3-deoxy-alpha-D-manno-2-octulosonate-8-phosphate(3-) + phosphate in the cytosol. 3-deoxy -D-manno-octulosonic -acid 8-phosphate synthase (EC 2.5.1.55), encoded by DOGFJJGP_02626. Rhea 14053.
- H2O + 3-deoxy-alpha-D-manno-2-octulosonate-8-phosphate(3-) -> 3-deoxy-alpha-D-manno-oct-2-ulosonate + phosphate in the cytosol. 3-deoxy-manno-octulosonate-8-phosphatase (EC 3.1.3.45), encoded by DOGFJJGP_00517. Rhea 11500.
- CTP(4-) + 3-deoxy-alpha-D-manno-oct-2-ulosonate -> CMP-3-deoxy-beta-D-manno-octulosonate(2-) + diphosphate(3-) in the cytosol. 3-deoxy-manno-octulosonate cytidylyltransferase (EC 2.7.7.38), encoded by DOGFJJGP_02955 and DOGFJJGP_00075. Rhea 23448.
- H2O + UDP-3-O-[(3R)-3-hydroxytetradecanoyl]-N-acetylglucosamine(2-) -> acetate + UDP-3-O-[(3R)-3-hydroxytetradecanoyl]-alpha-D-glucosamine(1-) in the cytosol. UDP-3-O-acetylglucosamine deacetylase (EC 3.5.1.108), encoded by LGEPGJDI_03769. Rhea 25209.
- ATP(4-) [cytosol] + H2O [cytosol] + (Kdo)2-lipid A(6-) (E. coli) [cytosol] -> ADP(3-) [cytosol] + hydron [cytosol] + (Kdo)2-lipid A(6-) (E. coli) [periplasm] + phosphate [cytosol]. lipid A transport via ABC system (periplasm), encoded by LGEPGJDI_02960.
- ATP(4-) [cytosol] + H2O [cytosol] + (Kdo)2-lipid A(6-) (E. coli) [periplasm] -> ADP(3-) [cytosol] + hydron [cytosol] + (Kdo)2-lipid A(6-) (E. coli) [extracellular space] + phosphate [cytosol]. lipid A transport via ABC system (periplasm to extracellular), encoded by LGEPGJDI_03999 and LGEPGJDI_04000 and LGEPGJDI_00517 and LGEPGJDI_00515 and LGEPGJDI_00516 and LGEPGJDI_03809 and LGEPGJDI_03233.
- alpha-D-FucNAc4-(1->4)-beta-D-ManNAcA-(1->4)-D-GlcNAc-undecaprenyl diphosphate(3-) [cytosol] -> alpha-D-FucNAc4-(1->4)-beta-D-ManNAcA-(1->4)-D-GlcNAc-undecaprenyl diphosphate(3-) [periplasm]. enterobacterial common antigen transferase (flippase, cytoplasm to periplasm), encoded by LGEPGJDI_04517.
- NAD(1-) + UDP-alpha-D-glucuronate(3-) -> CO2 + NADH(2-) + UDP-beta-L-threo-pentopyranos-4-ulose(2-) in the cytosol. UDP-glucuronate C-4'' decarboxylase (EC 1.1.1.305), encoded by LGEPGJDI_01523. Rhea 24702.
- L-glutamate(1-) + UDP-beta-L-threo-pentopyranos-4-ulose(2-) <-> 2-oxoglutarate(2-) + UDP-4-amino-4-deoxy-beta-L-arabinopyranose(1-) in the cytosol. UDP-4''-ketopentose:UDP-4-amino-4-deoxy-L-arabinose aminotransferase (EC 2.6.1.87), encoded by DOGFJJGP_01524. Rhea 24710.
- (6R)-10-formyltetrahydrofolate(2-) + UDP-4-amino-4-deoxy-beta-L-arabinopyranose(1-) -> hydron + (6S)-5,6,7,8-tetrahydrofolate(2-) + UDP-4-deoxy-4-formamido-beta-L-arabinopyranose(2-) in the cytosol. UDP-L-Ara4N formyltransferase (EC 2.1.2.13), encoded by LGEPGJDI_01523. Rhea 24706.
- ditrans,polycis-undecaprenyl phosphate(2-) [periplasm] -> ditrans,polycis-undecaprenyl phosphate(2-) [cytosol]. undecaprenyl phosphate transport (cytoplasm to periplasm), no gene assigned.
- ATP(4-) [cytosol] + H2O [cytosol] + (KDO)2-lipid IVA(6-) [periplasm] -> ADP(3-) [cytosol] + hydron [cytosol] + (KDO)2-lipid IVA(6-) [extracellular space] + phosphate [cytosol]. KDO(2)-lipid IV A transport via ABC system (periplasm to extracellular), encoded by LGEPGJDI_03999 and LGEPGJDI_04000 and LGEPGJDI_00517 and LGEPGJDI_00515 and LGEPGJDI_00516 and LGEPGJDI_03809 and LGEPGJDI_03233.
- 3-hydroxybenzoyl-CoA(4-) + H2O -> 3-hydroxybenzoic acid + coenzyme A(4-) in the cytosol. 3-hydroxybenzoyl-CoA thioesterase, encoded by LGEPGJDI_03278.